Benzoxazinoid biosynthesis in Buchnera aphidicola subsp. Schizaphis graminum (strain Sg)
Subsystem of Path2Models BMID000000141333, a genome-scale metabolic model of Buchnera aphidicola subsp. Schizaphis graminum (strain Sg). It holds 1 reaction and 1 gene.
The model assigns no subsystems; reactions are grouped by the KEGG pathway of their KEGG reaction, so a group may be only a fragment of its pathway. Arrows are two-way because the pipeline did not curate directions.

1. (1S,2R)-1-C-(indol-3-yl)glycerol 3-phosphate D-glyceraldehyde-3-phosphate-lyase, EC 4.1.2.8, 4.2.1.20
   indole + D-glyceraldehyde 3-phosphate <-> (1S,2R)-1-C-(indol-3-yl)glycerol 3-phosphate(2-)  (intracellular)
   Genes: trpA [BUsg266]